A KEGG organism pathway
Organism: Methylobacter arcticus (Prokaryotes > Bacteria > other Gammaproteobacteria > Methylobacter)
The steps and any description are KEGG's general ones. This genome's genes are matched to them by orthology.
Only part of this genome's gene assignments is listed here.

[Reactions]
  Sulfate => Adenylyl sulfate. ATP + Sulfate <=> Diphosphate + Adenylyl sulfate (R00529, EC 2.7.7.4). Catalysed by sulfate adenylyltransferase subunit 2: cysD (ABXJ76_02885), cysD (ABXJ76_05305).

The pathway described above: Sulfur cycle - Methylobacter arcticus
KEGG pathway maac01320
Class: Pathway map
